Kluyvera_ascorbata_ATCC_33433 (opencobra/cobratoolbox): Pyrimidine catabolism
Organism: Kluyvera ascorbata ATCC 33433
17 reactions and 13 genes.

1. Cytosine Deaminase, EC 3.5.4.1
   cytosine + Water + proton → Ammonium + uracil  (cytosol)
   Genes: g.241367.CDS.204

2. Dihydrouracil Dehydrogenase (NADP), EC 1.3.1.2
   5,6-dihydrouracil + Nicotinamide adenine dinucleotide phosphate ⇌ proton + Nicotinamide adenine dinucleotide phosphate - reduced + uracil  (cytosol)
   Genes: g.241367.CDS.1654

3. Pyrimidine-Nucleoside Phosphorylase (Uracil), EC 2.4.2.2, 2.4.2.3
   hydrogenphosphate + Uridine ⇌ alpha-D-Ribose 1-phosphate + uracil  (cytosol)
   Genes: g.241367.CDS.2392

4. dCTP aminohydrolase (dUMP-forming)
   dCTP + 2 Water → dUMP + Ammonium + Diphosphate  (cytosol)
   Genes: g.241367.CDS.1916

5. 5-Nucleotidase (dUMP), EC 3.1.3.5, 3.1.3.89
   dUMP + Water → Deoxyuridine + hydrogenphosphate  (cytosol)
   Genes: (g.241367.CDS.1434 or g.241367.CDS.325) or (g.241367.CDS.3096 or g.241367.CDS.1806)

6. Dihydropyrimidinase (5, 6-Dihydrouracil), EC 3.5.2.2
   5,6-dihydrouracil + Water → N-carbamoyl-beta-alaninate + proton  (cytosol)
   Genes: g.241367.CDS.3372

7. Dihydropyrimidinase (Dihydrothymine), EC 3.5.2.2
   5,6-dihydrothymine + Water → 3-Ureidoisobutyrate + proton  (cytosol)
   Genes: g.241367.CDS.3372

8. Dihydrothymin Dehydrogenase (NADP), EC 1.3.1.2
   5,6-dihydrothymine + Nicotinamide adenine dinucleotide phosphate ⇌ proton + Nicotinamide adenine dinucleotide phosphate - reduced + Thymine  (cytosol)
   Genes: g.241367.CDS.1654

9. Thymidine Phosphorylase, EC 2.4.2.2, 2.4.2.4
   hydrogenphosphate + Thymidine ⇌ 2-Deoxy-D-ribose 1-phosphate + Thymine  (cytosol)
   Genes: g.241367.CDS.2425

10. DUTP Diphosphatase, EC 3.6.1.-, 3.6.1.23, 3.6.1.9
   dUTP + Water → dUMP + proton + Diphosphate  (cytosol)
   Genes: g.241367.CDS.3285 or g.241367.CDS.1895

11. 5-Methylcytosine aminohydrolase
   5-Methylcytosine + Water + proton → Ammonium + Thymine  (cytosol)
   Genes: g.241367.CDS.204

12. 5-Nucleotidase (UMP), EC 3.1.3.5
   Water + UMP → hydrogenphosphate + Uridine  (cytosol)
   Genes: g.241367.CDS.325 or g.241367.CDS.1434

13. 5-Nucleotidase (dCMP), EC 3.1.3.5, 3.1.3.89
   dCMP + Water → Deoxycytidine + hydrogenphosphate  (cytosol)
   Genes: g.241367.CDS.1434 or g.241367.CDS.325

14. Deoxycytidine Deaminase, EC 3.5.4.5
   Deoxycytidine + Water + proton → Deoxyuridine + Ammonium  (cytosol)
   Genes: g.241367.CDS.1916 or g.241367.CDS.858

15. 5-Nucleotidase (CMP), EC 3.1.3.5, 3.1.3.91
   CMP + Water → Cytidine + hydrogenphosphate  (cytosol)
   Genes: g.241367.CDS.325 or g.241367.CDS.1434

16. Cytidine Deaminase, EC 3.5.4.5
   Cytidine + Water + proton → Ammonium + Uridine  (cytosol)
   Genes: g.241367.CDS.1916 or g.241367.CDS.858

17. 5-Nucleotidase (dTMP), EC 3.1.3.35, 3.1.3.5, 3.1.3.89
   dTMP + Water → hydrogenphosphate + Thymidine  (cytosol)
   Genes: g.241367.CDS.1434 or g.241367.CDS.325

Genes: g.241367.CDS.204, g.241367.CDS.1916, g.241367.CDS.858, g.241367.CDS.3372, g.241367.CDS.1654, g.241367.CDS.3285, g.241367.CDS.1895, g.241367.CDS.1434, g.241367.CDS.325, g.241367.CDS.3096, g.241367.CDS.1806, g.241367.CDS.2392, g.241367.CDS.2425